formaldehyde assimilation II (assimilatory RuMP Cycle) in Holdemania filiformis DSM 12042
Subsystem of Generated by homology with MetaCyc database (JunGeng/Microbiota-D3), a genome-scale metabolic model of Holdemania filiformis DSM 12042. It holds 6 reactions and 6 genes.

- beta-D-fructose 1,6-bisphosphate <=> glycerone phosphate + D-glyceraldehyde 3-phosphate in the system. fructose-bisphosphate aldolase;fructose-1,6-bisphosphate aldolase;D-fructose-1,6-bisphosphate D-glyceraldehyde-3-phosphate-lyase (glycerone-phosphate-forming);fructose bisphosphate aldolase;D-fructose 1,6-bisphosphate aldolase (EC 4.1.2.13), encoded by WP_006058291.1.
- D-erythrose 4-phosphate + D-xylulose 5-phosphate <=> beta-D-fructofuranose 6-phosphate + D-glyceraldehyde 3-phosphate in the system. transketolase;D-fructose 6-phosphate:D-glyceraldehyde-3-phosphate glycolaldehydetransferase (EC 2.2.1.1), encoded by WP_006058188.1 or WP_006059247.1.
- ATP + beta-D-fructofuranose 6-phosphate => ADP + beta-D-fructose 1,6-bisphosphate + H+ in the system. 6-phosphofructokinase;6-phosphofructose kinase (EC 2.7.1.11), encoded by WP_006059031.1.
- Sedoheptulose7-phosphate + D-glyceraldehyde 3-phosphate <=> ribose-5-phosphate + D-xylulose 5-phosphate in the system. transketolase;sedoheptulose-7-phosphate:D-glyceraldehyde-3-phosphate glycoaldehyde transferase (EC 2.2.1.1), encoded by WP_006058188.1 or WP_006059247.1.
- ribose-5-phosphate <=> D-ribulose 5-phosphate in the system. ribose-5-phosphate isomerase;ribose-5-phosphate isomerase A;ribose 5-phosphate isomerase (EC 5.3.1.6), encoded by WP_006057966.1.
- D-ribulose 5-phosphate <=> D-xylulose 5-phosphate in the system. ribulose-phosphate 3-epimerase;ribulose phosphate 3-epimerase;pentose-5-phosphate 3-epimerase (EC 5.1.3.1), encoded by WP_006058947.1.